A KEGG organism pathway
Organism: Flavobacterium psychrophilum V4-24 (Prokaryotes > Bacteria > Bacteroidota > Flavobacterium)
Projected from a reference pathway through KEGG orthologs, so not all of it need apply to this organism.
Only part of this genome's gene assignments is listed here. (part 1 of 2)

## Reaction sequence 1
1. Pyruvate <=> (S)-2-Acetolactate. (S)-2-Acetolactate + CO2 <=> 2 Pyruvate (R00226, EC 2.2.1.6). Catalysed by acetolactate synthase I/II/III large subunit: IA04_02150; acetolactate synthase I/III small subunit: IA04_02145.
2. (S)-2-Acetolactate <=> 3-Hydroxy-3-methyl-2-oxobutanoic acid (R05071, EC 1.1.1.86). Catalysed by ketol-acid reductoisomerase: IA04_02140.
3. 3-Hydroxy-3-methyl-2-oxobutanoic acid <=> (R)-2,3-Dihydroxy-3-methylbutanoate. (R)-2,3-Dihydroxy-3-methylbutanoate + NADP+ <=> 3-Hydroxy-3-methyl-2-oxobutanoic acid + NADPH + H+ (R04440, EC 1.1.1.86). Catalysed by ketol-acid reductoisomerase: IA04_02140.
- Alternative to steps 2-3: (S)-2-Acetolactate => (R)-2,3-Dihydroxy-3-methylbutanoate. (R)-2,3-Dihydroxy-3-methylbutanoate + NADP+ <=> (S)-2-Acetolactate + NADPH + H+ (R04439, EC 1.1.1.86). Catalysed by ketol-acid reductoisomerase: IA04_02140.
4. (R)-2,3-Dihydroxy-3-methylbutanoate <=> 3-Methyl-2-oxobutanoic acid. (R)-2,3-Dihydroxy-3-methylbutanoate <=> 3-Methyl-2-oxobutanoic acid + H2O (R04441, EC 4.2.1.9). Catalysed by dihydroxy-acid dehydratase: IA04_02155.
5. 3-Methyl-2-oxobutanoic acid <=> L-Valine. L-Valine + 2-Oxoglutarate <=> 3-Methyl-2-oxobutanoic acid + L-Glutamate (R01214, EC 2.6.1.42). Catalysed by branched-chain amino acid aminotransferase: IA04_02160, IA04_08380, IA04_09795.
6. New starting compound: 2-Oxobutanoate <=> (S)-2-Aceto-2-hydroxybutanoate. Pyruvate + 2-Oxobutanoate <=> (S)-2-Aceto-2-hydroxybutanoate + CO2 (R08648, EC 2.2.1.6). Catalysed by acetolactate synthase I/II/III large subunit: IA04_02150; acetolactate synthase I/III small subunit: IA04_02145.
7. (S)-2-Aceto-2-hydroxybutanoate <=> (R)-3-Hydroxy-3-methyl-2-oxopentanoate (R05069, EC 1.1.1.86). Catalysed by ketol-acid reductoisomerase: IA04_02140.
8. (R)-3-Hydroxy-3-methyl-2-oxopentanoate <=> (R)-2,3-Dihydroxy-3-methylpentanoate. (R)-2,3-Dihydroxy-3-methylpentanoate + NADP+ <=> (R)-3-Hydroxy-3-methyl-2-oxopentanoate + NADPH + H+ (R05068, EC 1.1.1.86). Catalysed by ketol-acid reductoisomerase: IA04_02140.
9. (R)-2,3-Dihydroxy-3-methylpentanoate <=> (S)-3-Methyl-2-oxopentanoic acid. (R)-2,3-Dihydroxy-3-methylpentanoate <=> (S)-3-Methyl-2-oxopentanoic acid + H2O (R05070, EC 4.2.1.9). Catalysed by dihydroxy-acid dehydratase: IA04_02155.
10. (S)-3-Methyl-2-oxopentanoic acid <=> L-Isoleucine. L-Isoleucine + 2-Oxoglutarate <=> (S)-3-Methyl-2-oxopentanoic acid + L-Glutamate (R02199, EC 2.6.1.42). Catalysed by branched-chain amino acid aminotransferase: IA04_02160, IA04_08380, IA04_09795.

## Reaction sequence 2
1. 5-Phospho-alpha-D-ribose 1-diphosphate <=> 1-(5-Phospho-D-ribosyl)-ATP. 1-(5-Phospho-D-ribosyl)-ATP + Diphosphate <=> ATP + 5-Phospho-alpha-D-ribose 1-diphosphate (R01071, EC 2.4.2.17). Catalysed by ATP phosphoribosyltransferase: IA04_04425.
2. 1-(5-Phospho-D-ribosyl)-ATP <=> Phosphoribosyl-AMP. 1-(5-Phospho-D-ribosyl)-ATP + H2O <=> Phosphoribosyl-AMP + Diphosphate (R04035, EC 3.6.1.31). Catalysed by phosphoribosyl-AMP cyclohydrolase / phosphoribosyl-ATP pyrophosphohydrolase: IA04_04390.
3. Phosphoribosyl-AMP <=> 5-(5-Phospho-D-ribosylaminoformimino)-1-(5-phosphoribosyl)-imidazole-4-carboxamide. Phosphoribosyl-AMP + H2O <=> 5-(5-Phospho-D-ribosylaminoformimino)-1-(5-phosphoribosyl)-imidazole-4-carboxamide (R04037, EC 3.5.4.19). Catalysed by phosphoribosyl-AMP cyclohydrolase / phosphoribosyl-ATP pyrophosphohydrolase: IA04_04390.
4. 5-(5-Phospho-D-ribosylaminoformimino)-1-(5-phosphoribosyl)-imidazole-4-carboxamide <=> N-(5'-Phospho-D-1'-ribulosylformimino)-5-amino-1-(5''-phospho-D-ribosyl)-4-imidazolecarboxamide (R04640, EC 5.3.1.16). Catalysed by phosphoribosylformimino-5-aminoimidazole carboxamide ribotide isomerase: IA04_04400.
5. N-(5'-Phospho-D-1'-ribulosylformimino)-5-amino-1-(5''-phospho-D-ribosyl)-4-imidazolecarboxamide <=> D-erythro-1-(Imidazol-4-yl)glycerol 3-phosphate. N-(5'-Phospho-D-1'-ribulosylformimino)-5-amino-1-(5''-phospho-D-ribosyl)-4-imidazolecarboxamide + L-Glutamine <=> D-erythro-1-(Imidazol-4-yl)glycerol 3-phosphate + 1-(5'-Phosphoribosyl)-5-amino-4-imidazolecarboxamide + L-Glutamate (R04558, EC 4.3.2.10). Catalysed by imidazole glycerol-phosphate synthase subunit HisF: IA04_04395; imidazole glycerol-phosphate synthase subunit HisH: IA04_04405.
6. D-erythro-1-(Imidazol-4-yl)glycerol 3-phosphate <=> 3-(Imidazol-4-yl)-2-oxopropyl phosphate. D-erythro-1-(Imidazol-4-yl)glycerol 3-phosphate <=> 3-(Imidazol-4-yl)-2-oxopropyl phosphate + H2O (R03457, EC 4.2.1.19). Catalysed by imidazoleglycerol-phosphate dehydratase / histidinol-phosphatase: IA04_04410.
7. 3-(Imidazol-4-yl)-2-oxopropyl phosphate <=> L-Histidinol phosphate. L-Histidinol phosphate + 2-Oxoglutarate <=> 3-(Imidazol-4-yl)-2-oxopropyl phosphate + L-Glutamate (R03243, EC 2.6.1.9). Catalysed by histidinol-phosphate aminotransferase: IA04_04415.
8. L-Histidinol phosphate <=> L-Histidinol. L-Histidinol phosphate + H2O <=> L-Histidinol + Orthophosphate (R03013, EC 3.1.3.15). Catalysed by imidazoleglycerol-phosphate dehydratase / histidinol-phosphatase: IA04_04410.
9. L-Histidinol <=> L-Histidinal. L-Histidinol + NAD+ <=> L-Histidinal + NADH + H+ (R03012, EC 1.1.1.23). Catalysed by histidinol dehydrogenase: IA04_04420.
10. L-Histidinal <=> L-Histidine. L-Histidinal + H2O + NAD+ <=> L-Histidine + NADH + H+ (R01163, EC 1.1.1.23). Catalysed by histidinol dehydrogenase: IA04_04420.

## Reaction sequence 3 (genes listed for only part of it)
1. L-Glutamate <=> L-Glutamyl-tRNA(Glu). tRNA(Glu) + L-Glutamate + ATP <=> L-Glutamyl-tRNA(Glu) + Diphosphate + AMP (R05578, EC 6.1.1.17). Catalysed by glutamyl-tRNA synthetase: IA04_12300.
2. L-Glutamyl-tRNA(Glu) <=> (S)-4-Amino-5-oxopentanoate. L-Glutamyl-tRNA(Glu) + NADPH + H+ <=> (S)-4-Amino-5-oxopentanoate + tRNA(Glu) + NADP+ (R04109, EC 1.2.1.70). Catalysed by glutamyl-tRNA reductase: IA04_00155.
3. (S)-4-Amino-5-oxopentanoate <=> 5-Aminolevulinate. 5-Aminolevulinate <=> (S)-4-Amino-5-oxopentanoate (R02272, EC 5.4.3.8). Catalysed by glutamate-1-semialdehyde 2,1-aminomutase: IA04_05655.
4. 5-Aminolevulinate <=> Porphobilinogen. 2 5-Aminolevulinate <=> Porphobilinogen + 2 H2O (R00036, EC 4.2.1.24). Catalysed by porphobilinogen synthase: IA04_00110.
5. Porphobilinogen <=> Hydroxymethylbilane. 4 Porphobilinogen + H2O <=> Hydroxymethylbilane + 4 Ammonia (R00084, EC 2.5.1.61). Catalysed by hydroxymethylbilane synthase: IA04_00150.
6. Hydroxymethylbilane <=> Uroporphyrinogen III. Hydroxymethylbilane <=> Uroporphyrinogen III + H2O (R03165, EC 4.2.1.75). Catalysed by uroporphyrinogen-III synthase: IA04_00145, IA04_00795.
7. Uroporphyrinogen III <=> Coproporphyrinogen III. Uroporphyrinogen III <=> Coproporphyrinogen III + 4 CO2 (R03197, EC 4.1.1.37). Catalysed by uroporphyrinogen decarboxylase: hemE (IA04_00140).
8. Coproporphyrinogen III <=> Protoporphyrinogen IX. Coproporphyrinogen III + Oxygen <=> Protoporphyrinogen IX + 2 CO2 + 2 H2O (R03220, EC 1.3.3.3). Catalysed by coproporphyrinogen III oxidase: IA04_00120. Alternatively: Coproporphyrinogen III + 2 S-Adenosyl-L-methionine <=> Protoporphyrinogen IX + 2 CO2 + 2 L-Methionine + 2 5'-Deoxyadenosine (R06895, EC 1.3.98.3). Catalysed by oxygen-independent coproporphyrinogen III oxidase: IA04_05445.
9. Protoporphyrinogen IX => Protoporphyrin. Reaction R03222 or R09489 or R12605.
10. Protoporphyrin <=> Heme. Protoporphyrin + Fe2+ <=> Heme + 2 H+ (R00310, EC 4.98.1.1). Catalysed by protoporphyrin/coproporphyrin ferrochelatase: IA04_00165.

## Reaction sequence 4
1. Chorismate <=> Anthranilate. Chorismate + Ammonia <=> Anthranilate + Pyruvate + H2O (R00985, EC 4.1.3.27). Catalysed by anthranilate synthase component I: IA04_02475; anthranilate synthase component II: IA04_02470. Alternatively: Chorismate + L-Glutamine <=> Anthranilate + Pyruvate + L-Glutamate (R00986, EC 4.1.3.27). Catalysed by anthranilate synthase component I: IA04_02475; anthranilate synthase component II: IA04_02470.
2. Anthranilate <=> N-(5-Phospho-D-ribosyl)anthranilate. N-(5-Phospho-D-ribosyl)anthranilate + Diphosphate <=> Anthranilate + 5-Phospho-alpha-D-ribose 1-diphosphate (R01073, EC 2.4.2.18). Catalysed by anthranilate phosphoribosyltransferase: IA04_02465.
3. N-(5-Phospho-D-ribosyl)anthranilate <=> 1-(2-Carboxyphenylamino)-1-deoxy-D-ribulose 5-phosphate (R03509, EC 5.3.1.24). Catalysed by phosphoribosylanthranilate isomerase: IA04_02455.
4. 1-(2-Carboxyphenylamino)-1-deoxy-D-ribulose 5-phosphate <=> Indoleglycerol phosphate. 1-(2-Carboxyphenylamino)-1-deoxy-D-ribulose 5-phosphate <=> Indoleglycerol phosphate + CO2 + H2O (R03508, EC 4.1.1.48). Catalysed by indole-3-glycerol phosphate synthase: IA04_02460.
5. Indoleglycerol phosphate <=> L-Tryptophan. L-Serine + Indoleglycerol phosphate <=> L-Tryptophan + D-Glyceraldehyde 3-phosphate + H2O (R02722, EC 4.2.1.20). Catalysed by tryptophan synthase alpha chain: IA04_02445; tryptophan synthase beta chain: IA04_02450.

## Reaction sequence 5
1. L-Valine <=> 3-Methyl-2-oxobutanoic acid. Reaction R01214 (IA04_02160, IA04_08380, IA04_09795), as in step 5 of reaction sequence 1.
2. 3-Methyl-2-oxobutanoic acid <=> 2-Dehydropantoate. 5,10-Methylenetetrahydrofolate + 3-Methyl-2-oxobutanoic acid + H2O <=> Tetrahydrofolate + 2-Dehydropantoate (R01226, EC 2.1.2.11). Catalysed by 3-methyl-2-oxobutanoate hydroxymethyltransferase: IA04_04070, IA04_07550.
3. 2-Dehydropantoate <=> (R)-Pantoate. (R)-Pantoate + NADP+ <=> 2-Dehydropantoate + NADPH + H+ (R02472, EC 1.1.1.169). Catalysed by 2-dehydropantoate 2-reductase: IA04_07560.
4. New starting compound: L-Aspartate <=> beta-Alanine. L-Aspartate <=> beta-Alanine + CO2 (R00489, EC 4.1.1.11). Catalysed by aspartate 1-decarboxylase: IA04_00480.
5. (R)-Pantoate + beta-Alanine <=> Pantothenate. ATP + (R)-Pantoate + beta-Alanine <=> AMP + Diphosphate + Pantothenate (R02473, EC 6.3.2.1). Catalysed by pantoate--beta-alanine ligase: IA04_00485.

## Reaction sequence 6
1. D-Glucose 1-phosphate <=> dTDP-glucose. dTTP + D-Glucose 1-phosphate <=> Diphosphate + dTDP-glucose (R02328, EC 2.7.7.24). Catalysed by glucose-1-phosphate thymidylyltransferase: IA04_06110, IA04_12035.
2. dTDP-glucose <=> dTDP-4-oxo-6-deoxy-D-glucose. dTDP-glucose <=> dTDP-4-oxo-6-deoxy-D-glucose + H2O (R06513, EC 4.2.1.46). Catalysed by dTDP-glucose 4,6-dehydratase: IA04_06115, IA04_12180.
3. dTDP-4-oxo-6-deoxy-D-glucose <=> dTDP-4-dehydro-beta-L-rhamnose (R06514, EC 5.1.3.13). Catalysed by dTDP-4-dehydrorhamnose 3,5-epimerase: IA04_12190.
4. dTDP-4-dehydro-beta-L-rhamnose <=> dTDP-L-rhamnose. dTDP-L-rhamnose + NADP+ <=> dTDP-4-dehydro-beta-L-rhamnose + NADPH + H+ (R02777, EC 1.1.1.133). Catalysed by dTDP-4-dehydrorhamnose reductase: IA04_12185.

## Reaction sequence 7
1. Lycopene <=> gamma-Carotene (R05341, EC 5.5.1.19). Catalysed by lycopene beta-cyclase: IA04_06860.
2. gamma-Carotene <=> beta-Carotene (R03824, EC 5.5.1.19). Catalysed by lycopene beta-cyclase: IA04_06860.
3. beta-Carotene <=> beta-Cryptoxanthin. beta-Carotene + 2 Reduced ferredoxin + H+ + Oxygen <=> beta-Cryptoxanthin + 2 Oxidized ferredoxin + H2O (R07558, EC 1.14.15.24). Catalysed by beta-carotene 3-hydroxylase: IA04_06880.
4. beta-Cryptoxanthin <=> Zeaxanthin. beta-Cryptoxanthin + 2 Reduced ferredoxin + H+ + Oxygen <=> Zeaxanthin + 2 Oxidized ferredoxin + H2O (R07559, EC 1.14.15.24). Catalysed by beta-carotene 3-hydroxylase: IA04_06880.

## Reaction sequence 8
1. Dimethylallyl diphosphate + Isopentenyl diphosphate <=> Geranyl diphosphate. Dimethylallyl diphosphate + Isopentenyl diphosphate <=> Diphosphate + Geranyl diphosphate (R01658, EC 2.5.1.1). Catalysed by geranylgeranyl diphosphate synthase, type II: IA04_11815.
2. Geranyl diphosphate + Isopentenyl diphosphate <=> trans,trans-Farnesyl diphosphate. Geranyl diphosphate + Isopentenyl diphosphate <=> Diphosphate + trans,trans-Farnesyl diphosphate (R02003, EC 2.5.1.10). Catalysed by geranylgeranyl diphosphate synthase, type II: IA04_11815.
3. trans,trans-Farnesyl diphosphate + Isopentenyl diphosphate <=> Geranylgeranyl diphosphate. trans,trans-Farnesyl diphosphate + Isopentenyl diphosphate <=> Diphosphate + Geranylgeranyl diphosphate (R02061, EC 2.5.1.29). Catalysed by geranylgeranyl diphosphate synthase, type II: IA04_11815.

## Reaction sequence 9 (genes listed for only part of it)
1. GTP <=> 2,5-Diamino-6-(5-phospho-D-ribosylamino)pyrimidin-4(3H)-one. GTP + 4 H2O <=> Formate + 2,5-Diamino-6-(5-phospho-D-ribosylamino)pyrimidin-4(3H)-one + 2 Orthophosphate (R00425, EC 3.5.4.25). Catalysed by 3,4-dihydroxy 2-butanone 4-phosphate synthase / GTP cyclohydrolase II: IA04_07600.
2. 2,5-Diamino-6-(5-phospho-D-ribosylamino)pyrimidin-4(3H)-one <=> 5-Amino-6-(5'-phosphoribosylamino)uracil. 2,5-Diamino-6-(5-phospho-D-ribosylamino)pyrimidin-4(3H)-one + H2O <=> 5-Amino-6-(5'-phosphoribosylamino)uracil + Ammonia (R03459, EC 3.5.4.26). Catalysed by diaminohydroxyphosphoribosylaminopyrimidine deaminase / 5-amino-6-(5-phosphoribosylamino)uracil reductase: IA04_09895.
3. 5-Amino-6-(5'-phosphoribosylamino)uracil <=> 5-Amino-6-(5'-phospho-D-ribitylamino)uracil. 5-Amino-6-(5'-phospho-D-ribitylamino)uracil + NADP+ <=> 5-Amino-6-(5'-phosphoribosylamino)uracil + NADPH + H+ (R03458, EC 1.1.1.193). Catalysed by diaminohydroxyphosphoribosylaminopyrimidine deaminase / 5-amino-6-(5-phosphoribosylamino)uracil reductase: IA04_09895.
4. 5-Amino-6-(5'-phospho-D-ribitylamino)uracil <=> 5-Amino-6-(1-D-ribitylamino)uracil. Reaction R07280.
5. New starting compound: D-Ribulose 5-phosphate <=> L-3,4-Dihydroxybutan-2-one 4-phosphate. D-Ribulose 5-phosphate <=> L-3,4-Dihydroxybutan-2-one 4-phosphate + Formate (R07281, EC 4.1.99.12). Catalysed by 3,4-dihydroxy 2-butanone 4-phosphate synthase / GTP cyclohydrolase II: IA04_07600.
6. 5-Amino-6-(1-D-ribitylamino)uracil + L-3,4-Dihydroxybutan-2-one 4-phosphate <=> 6,7-Dimethyl-8-(D-ribityl)lumazine. 5-Amino-6-(1-D-ribitylamino)uracil + L-3,4-Dihydroxybutan-2-one 4-phosphate <=> 6,7-Dimethyl-8-(D-ribityl)lumazine + 2 H2O + Orthophosphate (R04457, EC 2.5.1.78). Catalysed by 6,7-dimethyl-8-ribityllumazine synthase: IA04_09780.
7. 6,7-Dimethyl-8-(D-ribityl)lumazine <=> Riboflavin. 2 6,7-Dimethyl-8-(D-ribityl)lumazine <=> Riboflavin + 5-Amino-6-(1-D-ribitylamino)uracil (R00066, EC 2.5.1.9). Catalysed by riboflavin synthase: IA04_11705.
8. Riboflavin <=> FMN. ATP + Riboflavin <=> ADP + FMN (R00549, EC 2.7.1.26). Catalysed by riboflavin kinase / FMN adenylyltransferase: IA04_01055.
9. FMN <=> FAD. ATP + FMN <=> Diphosphate + FAD (R00161, EC 2.7.7.2). Catalysed by riboflavin kinase / FMN adenylyltransferase: IA04_01055.

## Reaction sequence 10 (genes listed for only part of it)
1. Chorismate <=> Isochorismate (R01717, EC 5.4.4.2). Catalysed by isochorismate synthase: IA04_03200.
2. Isochorismate <=> 2-Succinyl-5-enolpyruvyl-6-hydroxy-3-cyclohexene-1-carboxylate. Isochorismate + 2-Oxoglutarate <=> 2-Succinyl-5-enolpyruvyl-6-hydroxy-3-cyclohexene-1-carboxylate + CO2 (R08165, EC 2.2.1.9). Catalysed by 2-succinyl-5-enolpyruvyl-6-hydroxy-3-cyclohexene-1-carboxylate synthase: IA04_08040.
3. 2-Succinyl-5-enolpyruvyl-6-hydroxy-3-cyclohexene-1-carboxylate <=> (1R,6R)-6-Hydroxy-2-succinylcyclohexa-2,4-diene-1-carboxylate. Reaction R08166.
4. (1R,6R)-6-Hydroxy-2-succinylcyclohexa-2,4-diene-1-carboxylate <=> 2-Succinylbenzoate. 2-Succinylbenzoate + H2O <=> (1R,6R)-6-Hydroxy-2-succinylcyclohexa-2,4-diene-1-carboxylate (R04031, EC 4.2.1.113). Catalysed by o-succinylbenzoate synthase: IA04_02395.
5. 2-Succinylbenzoate <=> 2-Succinylbenzoyl-CoA. ATP + 2-Succinylbenzoate + CoA <=> AMP + Diphosphate + 2-Succinylbenzoyl-CoA (R04030, EC 6.2.1.26). Catalysed by o-succinylbenzoate---CoA ligase: IA04_07660.
6. 2-Succinylbenzoyl-CoA <=> 1,4-Dihydroxy-2-naphthoyl-CoA. 2-Succinylbenzoyl-CoA <=> 1,4-Dihydroxy-2-naphthoyl-CoA + H2O (R07263, EC 4.1.3.36). Catalysed by naphthoate synthase: IA04_02280.
7. 1,4-Dihydroxy-2-naphthoyl-CoA <=> 1,4-Dihydroxy-2-naphthoate. 1,4-Dihydroxy-2-naphthoyl-CoA + H2O <=> 1,4-Dihydroxy-2-naphthoate + CoA (R07262, EC 3.1.2.28). Catalysed by 1,4-dihydroxy-2-naphthoyl-CoA hydrolase: IA04_03205.
8. 1,4-Dihydroxy-2-naphthoate + all-trans-Polyprenyl diphosphate <=> Demethylmenaquinol. all-trans-Polyprenyl diphosphate + 1,4-Dihydroxy-2-naphthoate <=> Demethylmenaquinol + Diphosphate + CO2 (R10757, EC 2.5.1.74). Catalysed by 1,4-dihydroxy-2-naphthoate polyprenyltransferase: IA04_02285.
9. Demethylmenaquinol <=> Menaquinol. Demethylmenaquinol + S-Adenosyl-L-methionine <=> Menaquinol + S-Adenosyl-L-homocysteine (R09736, EC 2.1.1.163). Catalysed by demethylmenaquinone methyltransferase / 2-methoxy-6-polyprenyl-1,4-benzoquinol methylase: IA04_01520.

## Reaction sequence 11 (genes listed for only part of it)
1. L-Aspartate <=> 4-Phospho-L-aspartate. ATP + L-Aspartate <=> ADP + 4-Phospho-L-aspartate (R00480, EC 2.7.2.4). Catalysed by aspartate kinase: IA04_01380.
2. 4-Phospho-L-aspartate <=> L-Aspartate 4-semialdehyde. L-Aspartate 4-semialdehyde + Orthophosphate + NADP+ <=> 4-Phospho-L-aspartate + NADPH + H+ (R02291, EC 1.2.1.11). Catalysed by aspartate-semialdehyde dehydrogenase: IA04_02530.
3. L-Aspartate 4-semialdehyde <=> (2S,4S)-4-Hydroxy-2,3,4,5-tetrahydrodipicolinate. L-Aspartate 4-semialdehyde + Pyruvate <=> (2S,4S)-4-Hydroxy-2,3,4,5-tetrahydrodipicolinate + H2O (R10147, EC 4.3.3.7). Catalysed by 4-hydroxy-tetrahydrodipicolinate synthase: IA04_08885.
4. (2S,4S)-4-Hydroxy-2,3,4,5-tetrahydrodipicolinate <=> 2,3,4,5-Tetrahydrodipicolinate. 2,3,4,5-Tetrahydrodipicolinate + NAD+ + H2O <=> (2S,4S)-4-Hydroxy-2,3,4,5-tetrahydrodipicolinate + NADH + H+ (R04198, EC 1.17.1.8). Catalysed by 4-hydroxy-tetrahydrodipicolinate reductase: IA04_05260. Alternatively: 2,3,4,5-Tetrahydrodipicolinate + NADP+ + H2O <=> (2S,4S)-4-Hydroxy-2,3,4,5-tetrahydrodipicolinate + NADPH + H+ (R04199, EC 1.17.1.8). Catalysed by 4-hydroxy-tetrahydrodipicolinate reductase: IA04_05260.
5. 2,3,4,5-Tetrahydrodipicolinate <=> LL-2,6-Diaminoheptanedioate. LL-2,6-Diaminoheptanedioate + 2-Oxoglutarate <=> 2,3,4,5-Tetrahydrodipicolinate + L-Glutamate + H2O (R07613, EC 2.6.1.83). Catalysed by LL-diaminopimelate aminotransferase: IA04_01145.
6. LL-2,6-Diaminoheptanedioate <=> meso-2,6-Diaminoheptanedioate (R02735, EC 5.1.1.7). Catalysed by diaminopimelate epimerase: IA04_05710.
7. meso-2,6-Diaminoheptanedioate <=> L-Lysine. Reaction R00451.

## Reaction sequence 12 (genes listed for only part of it)
1. Phosphoenolpyruvate + D-Erythrose 4-phosphate <=> 2-Dehydro-3-deoxy-D-arabino-heptonate 7-phosphate. Reaction R01826.
2. 2-Dehydro-3-deoxy-D-arabino-heptonate 7-phosphate <=> 3-Dehydroquinate. 2-Dehydro-3-deoxy-D-arabino-heptonate 7-phosphate <=> 3-Dehydroquinate + Orthophosphate (R03083, EC 4.2.3.4). Catalysed by 3-dehydroquinate synthase: IA04_08205.
3. 3-Dehydroquinate <=> 3-Dehydroshikimate. 3-Dehydroquinate <=> 3-Dehydroshikimate + H2O (R03084, EC 4.2.1.10). Catalysed by 3-dehydroquinate dehydratase II: IA04_09860.
4. 3-Dehydroshikimate <=> Shikimate. Reaction R02413.
5. Shikimate <=> Shikimate 3-phosphate. ATP + Shikimate <=> ADP + Shikimate 3-phosphate (R02412, EC 2.7.1.71). Catalysed by shikimate kinase: IA04_06840.
6. Shikimate 3-phosphate <=> 5-O-(1-Carboxyvinyl)-3-phosphoshikimate. Phosphoenolpyruvate + Shikimate 3-phosphate <=> Orthophosphate + 5-O-(1-Carboxyvinyl)-3-phosphoshikimate (R03460, EC 2.5.1.19). Catalysed by 3-phosphoshikimate 1-carboxyvinyltransferase: IA04_01095.
7. 5-O-(1-Carboxyvinyl)-3-phosphoshikimate <=> Chorismate. 5-O-(1-Carboxyvinyl)-3-phosphoshikimate <=> Chorismate + Orthophosphate (R01714, EC 4.2.3.5). Catalysed by chorismate synthase: IA04_03750.

## Reaction sequence 13 (genes listed for only part of it)
1. Acetyl-CoA + Oxaloacetate <=> Citrate. Citrate + CoA <=> Acetyl-CoA + H2O + Oxaloacetate (R00351, EC 2.3.3.1). Catalysed by citrate synthase: gltA (IA04_06180).
2. Citrate <=> cis-Aconitate. Citrate <=> cis-Aconitate + H2O (R01325, EC 4.2.1.3). Catalysed by aconitate hydratase: IA04_05450.
3. cis-Aconitate <=> Isocitrate. Isocitrate <=> cis-Aconitate + H2O (R01900, EC 4.2.1.3). Catalysed by aconitate hydratase: IA04_05450.
4. Isocitrate <=> Glyoxylate. Reaction R00479.
5. Acetyl-CoA + Glyoxylate => (S)-Malate. Reaction R00472 or R00473 then R10612.
6. (S)-Malate <=> Oxaloacetate. (S)-Malate + NAD+ <=> Oxaloacetate + NADH + H+ (R00342, EC 1.1.1.37). Catalysed by malate dehydrogenase: IA04_02550.

## Reaction sequence 14 (genes listed for only part of it)
1. Acetyl-CoA <=> Acetoacetyl-CoA. 2 Acetyl-CoA <=> CoA + Acetoacetyl-CoA (R00238, EC 2.3.1.16, 2.3.1.9). Catalysed by acetyl-CoA C-acetyltransferase: IA04_03775, IA04_07580; acetyl-CoA acyltransferase: IA04_08300.
2. Acetoacetyl-CoA + Acetyl-CoA <=> (S)-3-Hydroxy-3-methylglutaryl-CoA. Reaction R01978.
3. (S)-3-Hydroxy-3-methylglutaryl-CoA <=> (R)-Mevalonate. Reaction R02082.
4. (R)-Mevalonate <=> (R)-5-Phosphomevalonate. ATP + (R)-Mevalonate <=> ADP + (R)-5-Phosphomevalonate (R02245, EC 2.7.1.36). Catalysed by mevalonate kinase: IA04_01440.
5. (R)-5-Phosphomevalonate <=> (R)-5-Diphosphomevalonate. Reaction R03245.
6. (R)-5-Diphosphomevalonate <=> Isopentenyl diphosphate. ATP + (R)-5-Diphosphomevalonate <=> ADP + Orthophosphate + Isopentenyl diphosphate + CO2 (R01121, EC 4.1.1.33). Catalysed by diphosphomevalonate decarboxylase: IA04_01425.
7. Isopentenyl diphosphate <=> Dimethylallyl diphosphate (R01123, EC 5.3.3.2). Catalysed by isopentenyl-diphosphate Delta-isomerase: IA04_08635.

## Reaction sequence 15
1. Chorismate <=> Prephenate (R01715, EC 5.4.99.5). Catalysed by chorismate mutase: IA04_01140.
2. Prephenate <=> Phenylpyruvate. Prephenate <=> Phenylpyruvate + H2O + CO2 (R01373, EC 4.2.1.51). Catalysed by prephenate dehydratase: IA04_01150.
3. Phenylpyruvate <=> L-Phenylalanine. L-Phenylalanine + 2-Oxoglutarate <=> Phenylpyruvate + L-Glutamate (R00694, EC 2.6.1.1, 2.6.1.9). Catalysed by aspartate aminotransferase: IA04_01960, IA04_08145; histidinol-phosphate aminotransferase: IA04_04415.

## Reaction sequence 16 (genes listed for only part of it)
1. Lycopene <=> delta-Carotene. Reaction R06963.
2. delta-Carotene <=> alpha-Carotene (R06962, EC 5.5.1.19). Catalysed by lycopene beta-cyclase: IA04_06860.
3. alpha-Carotene <=> Zeinoxanthin. alpha-Carotene + 2 Reduced ferredoxin + H+ + Oxygen <=> Zeinoxanthin + 2 Oxidized ferredoxin + H2O (R07530, EC 1.14.15.24). Catalysed by beta-carotene 3-hydroxylase: IA04_06880.
4. Zeinoxanthin <=> Lutein. Reaction R07531.

## Further reactions
- 3-Oxo-OPC8-CoA <=> OPC6-CoA. OPC6-CoA + Acetyl-CoA <=> CoA + 3-Oxo-OPC8-CoA (R07891, EC 2.3.1.16). Catalysed by acetyl-CoA acyltransferase: IA04_08300.
- 3-Oxo-OPC6-CoA <=> OPC4-CoA. OPC4-CoA + Acetyl-CoA <=> CoA + 3-Oxo-OPC6-CoA (R07895, EC 2.3.1.16). Catalysed by acetyl-CoA acyltransferase: IA04_08300.
- 3-Oxo-OPC4-CoA <=> (+)-7-Isojasmonic acid CoA. (+)-7-Isojasmonic acid CoA + Acetyl-CoA <=> CoA + 3-Oxo-OPC4-CoA (R07899, EC 2.3.1.16). Catalysed by acetyl-CoA acyltransferase: IA04_08300.
- 15-cis-Phytoene <=> all-trans-Phytofluene. 15-cis-Phytoene + Acceptor <=> all-trans-Phytofluene + Reduced acceptor (R09692, EC 1.3.99.28, 1.3.99.29, 1.3.99.31). Catalysed by phytoene desaturase: IA04_06870.
- all-trans-Phytofluene <=> all-trans-zeta-Carotene. all-trans-Phytofluene + Acceptor <=> all-trans-zeta-Carotene + Reduced acceptor (R04787, EC 1.3.99.28, 1.3.99.29, 1.3.99.31). Catalysed by phytoene desaturase: IA04_06870.
- all-trans-zeta-Carotene <=> all-trans-Neurosporene. all-trans-zeta-Carotene + Reduced acceptor + Oxygen <=> all-trans-Neurosporene + 2 H2O + Acceptor (R04798, EC 1.3.99.26, 1.3.99.28, 1.3.99.31). Catalysed by phytoene desaturase: IA04_06870.
- all-trans-Neurosporene <=> Lycopene. all-trans-Neurosporene + Reduced acceptor + Oxygen <=> Lycopene + Acceptor + 2 H2O (R04800, EC 1.3.99.26, 1.3.99.31). Catalysed by phytoene desaturase: IA04_06870.
- (S)-3-Hydroxy-3-methylglutaryl-CoA <=> (R)-Mevalonate. (R)-Mevalonate + CoA + 2 NAD+ <=> (S)-3-Hydroxy-3-methylglutaryl-CoA + 2 NADH + 2 H+ (R02081, EC 1.1.1.88). Catalysed by hydroxymethylglutaryl-CoA reductase: IA04_11485.
- Glycine <=> L-Serine. 5,10-Methylenetetrahydrofolate + Glycine + H2O <=> Tetrahydrofolate + L-Serine (R00945, EC 2.1.2.1). Catalysed by glycine hydroxymethyltransferase: glyA (IA04_03315).
- Glycine <=> Ammonia. Glycine + Tetrahydrofolate + NAD+ <=> 5,10-Methylenetetrahydrofolate + Ammonia + CO2 + NADH + H+ (R01221, EC 1.4.1.27). Catalysed by glycine cleavage system P protein (glycine dehydrogenase): IA04_06505; dihydrolipoyl dehydrogenase: IA04_03450, IA04_08350; glycine cleavage system T protein (aminomethyltransferase): IA04_03805.
- 2-Methoxy-6-all-trans-polyprenyl-1,4-benzoquinol <=> 5-Methoxy-2-methyl-3-(all-trans-polyprenyl)benzene-1,4-diol. S-Adenosyl-L-methionine + 2-Methoxy-6-all-trans-polyprenyl-1,4-benzoquinol <=> S-Adenosyl-L-homocysteine + 5-Methoxy-2-methyl-3-(all-trans-polyprenyl)benzene-1,4-diol (R09737, EC 2.1.1.201). Catalysed by demethylmenaquinone methyltransferase / 2-methoxy-6-polyprenyl-1,4-benzoquinol methylase: IA04_01520.
- D-Fructose 6-phosphate <=> D-Mannose 6-phosphate. D-Mannose 6-phosphate <=> D-Fructose 6-phosphate (R00772, EC 5.3.1.8). Catalysed by mannose-6-phosphate isomerase: IA04_08620.
- D-Mannose 6-phosphate <=> D-Mannose 1-phosphate (R01818, EC 5.4.2.8). Catalysed by phosphomannomutase: IA04_03900.
- D-Mannose 1-phosphate <=> GDP-mannose. GTP + D-Mannose 1-phosphate <=> Diphosphate + GDP-mannose (R00885, EC 2.7.7.13). Catalysed by mannose-1-phosphate guanylyltransferase: IA04_06550.
- D-Glyceraldehyde 3-phosphate + Pyruvate <=> 1-Deoxy-D-xylulose 5-phosphate. Pyruvate + D-Glyceraldehyde 3-phosphate <=> 1-Deoxy-D-xylulose 5-phosphate + CO2 (R05636, EC 2.2.1.7). Catalysed by 1-deoxy-D-xylulose-5-phosphate synthase: IA04_01255.
- Indoleglycerol phosphate <=> Indole. Indoleglycerol phosphate <=> Indole + D-Glyceraldehyde 3-phosphate (R02340, EC 4.2.1.20). Catalysed by tryptophan synthase alpha chain: IA04_02445; tryptophan synthase beta chain: IA04_02450.
- L-Methionine <=> S-Adenosyl-L-methionine. Orthophosphate + Diphosphate + S-Adenosyl-L-methionine <=> ATP + L-Methionine + H2O (R00177, EC 2.5.1.6). Catalysed by S-adenosylmethionine synthetase: IA04_01195.
- ADP-glucose <=> Amylose. ADP-glucose + Amylose <=> ADP + Amylose (R02421, EC 2.4.1.21). Catalysed by starch synthase: IA04_00490.

Name of this pathway: Biosynthesis of secondary metabolites - Flavobacterium psychrophilum V4-24
KEGG pathway fpw01110
Class: Pathway map
